# Metabolic pathways - Methylorubrum extorquens DM4 (part 8 of 9)
KEGG pathway mdi01100
Organism: Methylorubrum extorquens DM4 (Prokaryotes > Bacteria > Alphaproteobacteria > Methylorubrum)
Derived from the reference map by orthology, which does not show that the pathway is active here.

## Further reactions
* Nicotinate <=> Nicotinamide. Nicotinamide + H2O <=> Nicotinate + Ammonia (R01268, EC 3.5.1.19). Catalysed by nicotinamidase/pyrazinamidase: pncA (METDI4892).
* Nicotinate D-ribonucleotide <=> Deamino-NAD+. Deamino-NAD+ + H2O <=> AMP + Nicotinate D-ribonucleotide (R03004, EC 3.6.1.22, 3.6.1.9). Catalysed by NAD+ diphosphatase: METDI5483; nucleoside triphosphate diphosphatase: mazG.
* Nicotinate D-ribonucleotide <=> Nicotinate D-ribonucleoside. Nicotinate D-ribonucleotide + H2O <=> Nicotinate D-ribonucleoside + Orthophosphate (R03346, EC 3.1.3.5). Catalysed by 5'/3'-nucleotidase: surE; 5'-nucleotidase / UDP-sugar diphosphatase: METDI2136.
* Nicotinate D-ribonucleoside <=> Nicotinate. Nicotinate D-ribonucleoside + Orthophosphate <=> Nicotinate + alpha-D-Ribose 1-phosphate + H+ (R02295, EC 2.4.2.1). Catalysed by purine-nucleoside phosphorylase: xapA.
* NAD+ <=> NADP+. ATP + NAD+ <=> ADP + NADP+ (R00104, EC 2.7.1.23). Catalysed by NAD+ kinase: ppnK (METDI0520).
* NAD+ <=> Nicotinamide. NAD+ + Histone N6-acetyl-L-lysine + H2O <=> Nicotinamide + Histone-L-lysine + O-Acetyl-ADP-ribose + H+ (R10633, EC 2.3.1.286). Catalysed by NAD-dependent protein deacetylase/lipoamidase: cobB (METDI2992).
* NAD+ <=> Nicotinamide. NAD+ + Protein N6-acetyl-L-lysine + H2O <=> Nicotinamide + Protein lysine + O-Acetyl-ADP-ribose + H+ (R10634, EC 2.3.1.286). Catalysed by NAD-dependent protein deacetylase/lipoamidase: cobB.
* NAD+ <=> NADP+. NADPH + NAD+ + H+ <=> NADP+ + NADH + H+ (R13176, EC 7.1.1.1). Catalysed by proton-translocating NAD(P)+ transhydrogenase subunit alpha: pntAA (METDI3525), pntAB (METDI3526); proton-translocating NAD(P)+ transhydrogenase subunit beta: pntB (METDI3527).
* dGDP <=> dGTP. dGTP + Pyruvate <=> dGDP + Phosphoenolpyruvate (R01858, EC 2.7.1.40). Catalysed by pyruvate kinase: pyk.
* dGDP <=> dGMP. ATP + dGMP <=> ADP + dGDP (R02090, EC 2.7.4.8). Catalysed by guanylate kinase: gmk.
* dCDP <=> dCMP. ATP + dCMP <=> ADP + dCDP (R01665, EC 2.7.4.25). Catalysed by CMP/dCMP kinase: cmk.
* GDP-mannose <=> GDP-L-gulose (R07672, EC 5.1.3.18). Catalysed by GDP-D-mannose 3', 5'-epimerase: gme.
* GDP-L-gulose <=> GDP-L-galactose (R07673, EC 5.1.3.-). Catalysed by GDP-D-mannose 3', 5'-epimerase: gme.
* L-Alanine <=> D-Alanine (R00401, EC 5.1.1.1). Catalysed by alanine racemase: METDI4929.
* 2,3-Dihydroxytoluene <=> 2-Hydroxy-6-keto-2,4-heptadienoate. 2,3-Dihydroxytoluene + Oxygen <=> 2-Hydroxy-6-keto-2,4-heptadienoate (R04089, EC 1.13.11.2). Catalysed by catechol 2,3-dioxygenase: METDI4467, METDI5054.
* Formylmethanofuran <=> Formate. Formylmethanofuran + H2O <=> Formate + Methanofuran (R08060, EC 1.2.7.12). Catalysed by formylmethanofuran dehydrogenase subunit A: fhcA; formylmethanofuran dehydrogenase subunit B: fhcB; formylmethanofuran dehydrogenase subunit C: fhcC.
* Formate <=> CO2. Formate + NAD+ <=> H+ + CO2 + NADH (R00519, EC 1.17.1.9). Catalysed by formate dehydrogenase major subunit: fdh3A (METDI0454), fdh2A (METDI5439), fdh1A (METDI5633); formate dehydrogenase iron-sulfur subunit: fdh3B (METDI0455), fdh2B (METDI5438); formate dehydrogenase subunit delta: fdh2D (METDI5440); formate dehydrogenase subunit gamma: fdh3C (METDI0456), fdh2C (METDI5437); formate dehydrogenase beta subunit: fdh1B (METDI5632).
* Formyl-CoA <=> Oxalyl-CoA. Oxalyl-CoA <=> Formyl-CoA + CO2 (R01908, EC 4.1.1.8). Catalysed by oxalyl-CoA decarboxylase: METDI1789.
* Formyl-CoA + Oxalate <=> Oxalyl-CoA + Formate. Formyl-CoA + Oxalate <=> Formate + Oxalyl-CoA (R07290, EC 2.8.3.16). Catalysed by formyl-CoA transferase: frc (METDI1787), frc (METDI1800).
* Oxalate <=> Oxalyl-CoA. ATP + Oxalate + CoA <=> AMP + Diphosphate + Oxalyl-CoA (R01558, EC 6.2.1.8). Catalysed by oxalate---CoA ligase: METDI2912.
* 5,10-Methenyltetrahydromethanopterin <=> 5,10-Methylenetetrahydromethanopterin. 5,10-Methylenetetrahydromethanopterin + NADP+ <=> 5,10-Methenyltetrahydromethanopterin + NADPH (R08059, EC 1.5.1.-). Catalysed by methylenetetrahydrofolate/methylenetetrahydromethanopterin dehydrogenase (NADP+): mtdA; methylene-tetrahydromethanopterin dehydrogenase: mtdB (METDI2513).
* 4-Guanidinobutanamide <=> 4-Guanidinobutanoate. 4-Guanidinobutanamide + H2O <=> 4-Guanidinobutanoate + Ammonia (R03180, EC 3.5.1.4). Catalysed by amidase: METDI2014, amiE.
* 4-Guanidinobutanoate <=> 4-Aminobutanoate. L-Arginine + 4-Aminobutanoate <=> L-Ornithine + 4-Guanidinobutanoate (R01989, EC 2.1.4.1). Catalysed by glycine amidinotransferase: gatm.
* D-Arginine <=> 5-Guanidino-2-oxopentanoate. D-Arginine + 2-Oxo acid <=> 5-Guanidino-2-oxopentanoate + D-Amino acid (R02924, EC 2.6.1.21). Catalysed by D-alanine transaminase: METDI1145.
* Indole <=> L-Tryptophan. L-Serine + Indole <=> L-Tryptophan + H2O (R00674, EC 4.2.1.20). Catalysed by tryptophan synthase alpha chain: trpA; tryptophan synthase beta chain: trpB.
* Pyridoxal phosphate <=> Pyridoxamine phosphate. Pyridoxamine phosphate + H2O + Oxygen <=> Pyridoxal phosphate + Ammonia + Hydrogen peroxide (R00277, EC 1.4.3.5). Catalysed by pyridoxamine 5'-phosphate oxidase: METDI5260, pdxH.
* Pyridoxamine phosphate <=> Pyridoxamine. ATP + Pyridoxamine <=> ADP + Pyridoxamine phosphate (R02493, EC 2.7.1.35). Catalysed by pyridoxine kinase: pdxY.
* D-Gluconic acid <=> D-Glucono-1,5-lactone. D-Glucono-1,5-lactone + H2O <=> D-Gluconic acid (R01519, EC 3.1.1.17). Catalysed by gluconolactonase: gnl.
* D-Gluconic acid <=> 6-Phospho-D-gluconate. ATP + D-Gluconic acid <=> ADP + 6-Phospho-D-gluconate (R01737, EC 2.7.1.12). Catalysed by gluconokinase: gntK (METDI4266).
* O-Phospho-L-serine <=> L-Cysteine. O-Phospho-L-serine + Hydrogen sulfide <=> L-Cysteine + Orthophosphate (R07274, EC 2.5.1.47). Catalysed by cysteine synthase: cysK.
* Thiamine <=> 5-(2-Hydroxyethyl)-4-methylthiazole + 4-Amino-5-hydroxymethyl-2-methylpyrimidine. Thiamine + H2O <=> 4-Amino-5-hydroxymethyl-2-methylpyrimidine + 5-(2-Hydroxyethyl)-4-methylthiazole + H+ (R02133, EC 3.5.99.2). Catalysed by thiaminase (transcriptional activator TenA): METDI5490.
* Thiamine <=> Thiamin monophosphate. ATP + Thiamine <=> ADP + Thiamin monophosphate (R02134, EC 2.7.1.89). Catalysed by thiamine kinase: METDI2432.
* 4-Amino-5-aminomethyl-2-methylpyrimidine <=> 4-Amino-5-hydroxymethyl-2-methylpyrimidine. 4-Amino-5-aminomethyl-2-methylpyrimidine + H2O <=> 4-Amino-5-hydroxymethyl-2-methylpyrimidine + Ammonia (R09993, EC 3.5.99.2). Catalysed by thiaminase (transcriptional activator TenA): METDI5490.
* Tryptamine <=> Indole-3-acetaldehyde. Tryptamine + H2O + Oxygen <=> Indole-3-acetaldehyde + Ammonia + Hydrogen peroxide (R02173, EC 1.4.3.4). Catalysed by monoamine oxidase: METDI5413.
* 3-Hydroxy-9,10-secoandrosta-1,3,5(10)-triene-9,17-dione <=> 3,4-Dihydroxy-9,10-secoandrosta-1,3,5(10)-triene-9,17-dione. 3-Hydroxy-9,10-secoandrosta-1,3,5(10)-triene-9,17-dione + Reduced FMN + Oxygen <=> 3,4-Dihydroxy-9,10-secoandrosta-1,3,5(10)-triene-9,17-dione + FMN + H2O (R09819, EC 1.14.14.12). Catalysed by 3-hydroxy-9,10-secoandrosta-1,3,5(10)-triene-9,17-dione monooxygenase reductase component: putative monooxygenase (METDI5651).
* Thymine <=> Thymidine. Thymidine + Orthophosphate <=> Thymine + 2-Deoxy-D-ribose 1-phosphate (R01570, EC 2.4.2.4). Catalysed by thymidine phosphorylase: deoA (METDI3733).
* dTTP <=> dTMP. dTTP + H2O <=> dTMP + Diphosphate (R11323, EC 3.6.1.9, 3.6.1.-). Catalysed by nucleoside triphosphate diphosphatase: mazG; nucleoside triphosphate pyrophosphatase: METDI2152, METDI3363.
* Thymidine <=> dTMP. dTMP + H2O <=> Thymidine + Orthophosphate (R01569, EC 3.1.3.5, 3.1.3.89). Catalysed by 5'/3'-nucleotidase: surE; 5'-nucleotidase: METDI5309; 5'-nucleotidase / UDP-sugar diphosphatase: METDI2136.
* 7,8-Diaminononanoate <=> 8-Amino-7-(carboxyamino)nonanoate. 7,8-Diaminononanoate + CO2 <=> 8-Amino-7-(carboxyamino)nonanoate (R12933, EC 6.3.3.3). Catalysed by dethiobiotin synthetase: bioD.
* 3-Hydroxypimeloyl-CoA <=> 3-Oxopimeloyl-CoA. 3-Hydroxypimeloyl-CoA + NAD+ <=> 3-Oxopimeloyl-CoA + NADH + H+ (R05305, EC 1.1.1.35). Catalysed by 3-hydroxyacyl-CoA dehydrogenase / enoyl-CoA hydratase / 3-hydroxybutyryl-CoA epimerase: METDI4031.
* Biotin <=> Biotinyl-5'-AMP. ATP + Biotin <=> Diphosphate + Biotinyl-5'-AMP (R01074, EC 6.3.4.15). Catalysed by BirA family transcriptional regulator, biotin operon repressor / biotin---[acetyl-CoA-carboxylase] ligase: METDI1552.
* Biotinyl-5'-AMP <=> Holo-[carboxylase]. Biotinyl-5'-AMP + Apo-[carboxylase] <=> AMP + Holo-[carboxylase] (R05145, EC 6.3.4.15). Catalysed by BirA family transcriptional regulator, biotin operon repressor / biotin---[acetyl-CoA-carboxylase] ligase: METDI1552.
* (S)-Ureidoglycine <=> (S)-Ureidoglycolate. (S)-Ureidoglycine + H2O <=> (S)-Ureidoglycolate + Ammonia (R05554, EC 3.5.3.26). Catalysed by (S)-ureidoglycine aminohydrolase: METDI2415.
* (S)-Ureidoglycolate <=> Urea. (S)-Ureidoglycolate <=> Glyoxylate + Urea (R00776, EC 4.3.2.3). Catalysed by ureidoglycolate lyase: allA (METDI2414).
* Urea <=> Urea-1-carboxylate. ATP + Urea + HCO3- <=> ADP + Orthophosphate + Urea-1-carboxylate (R00774, EC 6.3.4.6). Catalysed by urea/guanidine carboxylase: METDI4686.
* Urea-1-carboxylate <=> CO2. Urea-1-carboxylate + H2O <=> 2 CO2 + 2 Ammonia (R00005, EC 3.5.1.54). Catalysed by allophanate hydrolase: METDI1671, METDI4684.
* Urea <=> HCO3-. Urea + 2 H2O <=> HCO3- + 2 Ammonia (R13420, EC 3.5.1.5). Catalysed by urease subunit alpha: ureC (METDI1776), ureC (METDI1898), ureC (METDI3789), ureC (METDI4405); urease subunit beta: ureB (METDI1899); urease subunit gamma: ureA (METDI1900); urease subunit gamma/beta: ureAB (METDI1775), ureAB (METDI3791), ureAB (METDI4404).
* HCO3- <=> CO2. HCO3- + H+ <=> CO2 + H2O (R10092, EC 4.2.1.1). Catalysed by carbonic anhydrase: METDI2190, cynT (METDI3595).
* alpha-Maltose 1-phosphate <=> Amylose. alpha-Maltose 1-phosphate + Amylose(n) <=> Orthophosphate + Amylose(n+2) (R09994, EC 2.4.99.16). Catalysed by starch synthase (maltosyl-transferring): METDI3475.
* Starch <=> Dextrin. Starch <=> Dextrin + Maltose (R02112, EC 3.2.1.1). Catalysed by maltose alpha-D-glucosyltransferase / alpha-amylase: METDI3487.
* Maltodextrin <=> Maltose. Maltodextrin + H2O <=> Maltose (R11262, EC 3.2.1.1). Catalysed by maltose alpha-D-glucosyltransferase / alpha-amylase: METDI3487.
* Maltose <=> D-Glucose. Maltose + H2O <=> 2 D-Glucose (R00028, EC 3.2.1.20). Catalysed by alpha-glucosidase: METDI2793.
* Maltose <=> alpha,alpha-Trehalose (R01557, EC 5.4.99.16). Catalysed by maltose alpha-D-glucosyltransferase / alpha-amylase: METDI3487.
* Maltose <=> D-Glucose. Amylose + n D-Glucose <=> n Maltose (R05196, EC 2.4.1.25). Catalysed by 4-alpha-glucanotransferase: METDI3474.
* 4a-Hydroxytetrahydrobiopterin <=> Dihydrobiopterin. 4a-Hydroxytetrahydrobiopterin <=> Dihydrobiopterin + H2O (R04734, EC 4.2.1.96). Catalysed by 4a-hydroxytetrahydrobiopterin dehydratase: METDI2488.
* Tetrahydrobiopterin <=> 7,8-Dihydrobiopterin. Tetrahydrobiopterin + NADP+ <=> 7,8-Dihydrobiopterin + NADPH + H+ (R11765, EC 1.5.1.3). Catalysed by dihydrofolate reductase: dfrA.
* L-Ornithine <=> L-Proline. L-Ornithine <=> L-Proline + Ammonia (R00671, EC 4.3.1.12). Catalysed by ornithine cyclodeaminase: arcB (METDI3569).
* Naringenin <=> Naringenin 7-O-beta-D-glucoside. Naringenin 7-O-beta-D-glucoside + H2O <=> Naringenin + beta-D-Glucose (R13081, EC 3.2.1.21). Catalysed by beta-glucosidase: METDI3242.
* Tyramine <=> 4-Hydroxyphenylacetaldehyde. Tyramine + H2O + Oxygen <=> 4-Hydroxyphenylacetaldehyde + Ammonia + Hydrogen peroxide (R02382, EC 1.4.3.4). Catalysed by monoamine oxidase: METDI5413.
* 1-Hydroxy-1,2-dihydrolycopene <=> 3,4-Dihydroanhydrorhodovibrin. 1-Hydroxy-1,2-dihydrolycopene + S-Adenosyl-L-methionine <=> 3,4-Dihydroanhydrorhodovibrin + S-Adenosyl-L-homocysteine (R07527, EC 2.1.1.210). Catalysed by demethylspheroidene O-methyltransferase: crtF.
* 3,4-Dihydroanhydrorhodovibrin <=> 3',4'-Dihydrorhodovibrin. 3,4-Dihydroanhydrorhodovibrin + H2O <=> 3',4'-Dihydrorhodovibrin (R07528, EC 4.2.1.131). Catalysed by carotenoid 1,2-hydratase: crtC.
* 3',4'-Dihydrorhodovibrin <=> 3,4,3',4'-Tetrahydrospirilloxanthin. 3',4'-Dihydrorhodovibrin + S-Adenosyl-L-methionine <=> 3,4,3',4'-Tetrahydrospirilloxanthin + S-Adenosyl-L-homocysteine (R07529, EC 2.1.1.210). Catalysed by demethylspheroidene O-methyltransferase: crtF.
* (S)-4-Hydroxymandelonitrile <=> Dhurrin. Dhurrin + H2O <=> (S)-4-Hydroxymandelonitrile + beta-D-Glucose (R10035, EC 3.2.1.21). Catalysed by beta-glucosidase: METDI3242.
* Reduced FMN <=> FMN. Reduced FMN + NADP+ <=> FMN + NADPH + H+ (R05706, EC 1.5.1.38). Catalysed by FMN reductase: ssuE.
* Reduced FMN <=> Dimethylbenzimidazole. Reduced FMN + Oxygen <=> Dimethylbenzimidazole + D-Erythrose 4-phosphate + H2O (R09083, EC 1.13.11.79). Catalysed by 5,6-dimethylbenzimidazole synthase: METDI2769.
* 5,6,7,8-Tetrahydromethanopterin + Formaldehyde <=> 5,10-Methylenetetrahydromethanopterin. 5,6,7,8-Tetrahydromethanopterin + Formaldehyde <=> 5,10-Methylenetetrahydromethanopterin + H2O (R08058, EC 4.2.1.147). Catalysed by 5,6,7,8-tetrahydromethanopterin hydro-lyase: fae (METDI2111), fae (METDI2518), fae (METDI3927).
* Methylamine <=> N-Methyl-L-glutamate. Methylamine + L-Glutamate <=> Ammonia + N-Methyl-L-glutamate (R01586, EC 2.1.1.21). Catalysed by methylamine---glutamate N-methyltransferase subunit A: putative amidotransferase (METDI2324); methylamine---glutamate N-methyltransferase subunit B: METDI2325; methylamine---glutamate N-methyltransferase subunit C: METDI2326.
* N-Methyl-L-glutamate <=> Formaldehyde. N-Methyl-L-glutamate + Acceptor + H2O <=> L-Glutamate + Formaldehyde + Reduced acceptor (R00609, EC 1.5.99.5). Catalysed by methylglutamate dehydrogenase subunit A: soxB (METDI2322); methylglutamate dehydrogenase subunit B: soxD (METDI2321); methylglutamate dehydrogenase subunit C: soxA (METDI2320); methylglutamate dehydrogenase subunit D: soxG (METDI2319).
* Molybdoenzyme molybdenum cofactor <=> Guanylyl molybdenum cofactor. Molybdoenzyme molybdenum cofactor + GTP <=> Guanylyl molybdenum cofactor + Diphosphate (R11581, EC 2.7.7.77). Catalysed by molybdenum cofactor guanylyltransferase: mobA (METDI5616).
* Molybdoenzyme molybdenum cofactor <=> Cytidylyl molybdenum cofactor. Molybdoenzyme molybdenum cofactor + CTP <=> Cytidylyl molybdenum cofactor + Diphosphate (R11582, EC 2.7.7.76). Catalysed by molybdenum cofactor cytidylyltransferase: METDI1539, METDI1540.
* Ureidoacrylate <=> Aminoacrylate. Ureidoacrylate + H2O <=> Aminoacrylate + Carbamate (R09980, EC 3.5.1.110). Catalysed by ureidoacrylate peracid hydrolase: rutB.
* Dopamine <=> 3,4-Dihydroxyphenylacetaldehyde. Dopamine + H2O + Oxygen <=> 3,4-Dihydroxyphenylacetaldehyde + Ammonia + Hydrogen peroxide (R04300, EC 1.4.3.4). Catalysed by monoamine oxidase: METDI5413.
* 3-Methoxytyramine <=> 3-Methoxy-4-hydroxyphenylacetaldehyde. 3-Methoxytyramine + H2O + Oxygen <=> 3-Methoxy-4-hydroxyphenylacetaldehyde + Hydrogen peroxide + Ammonia (R04890, EC 1.4.3.4). Catalysed by monoamine oxidase: METDI5413.
* 5-Oxoproline <=> L-Glutamate. ATP + 5-Oxoproline + 2 H2O <=> ADP + Orthophosphate + L-Glutamate (R00251, EC 3.5.2.9). Catalysed by 5-oxoprolinase (ATP-hydrolysing) subunit A: ybgL (METDI5611); 5-oxoprolinase (ATP-hydrolysing) subunit B: METDI2199; 5-oxoprolinase (ATP-hydrolysing) subunit C: METDI2200.
* Propanoate <=> Propanoyl-CoA. ATP + Propanoate + CoA <=> AMP + Diphosphate + Propanoyl-CoA (R00925, EC 6.2.1.1, 6.2.1.17). Catalysed by acetyl-CoA synthetase: acs, METDI5469; propionyl-CoA synthetase: METDI2720.
* Propanoate <=> Propanoyl-CoA. Acetyl-CoA + Propanoate <=> Acetate + Propanoyl-CoA (R00928, EC 2.8.3.1). Catalysed by propionate CoA-transferase: METDI2837.
* Propanoate <=> Propanoyl phosphate. ATP + Propanoate <=> ADP + Propanoyl phosphate (R01353, EC 2.7.2.1). Catalysed by acetate kinase: METDI0295, METDI0535, METDI0790, METDI1444, hypothetical protein, METDI4544, ackA.
* myo-Inositol 4-phosphate <=> myo-Inositol. myo-Inositol 4-phosphate + H2O <=> myo-Inositol + Orthophosphate (R01186, EC 3.1.3.25). Catalysed by myo-inositol-1(or 4)-monophosphatase: suhB, METDI1035.
* 4-Aminobutyraldehyde <=> 4-Aminobutanoate. 4-Aminobutyraldehyde + NADP+ + H2O <=> 4-Aminobutanoate + NADPH + H+ (R01986, EC 1.2.1.3). Catalysed by aldehyde dehydrogenase (NAD+): aldA.
* 4-Aminobutyraldehyde <=> 4-Aminobutanoate. 4-Aminobutyraldehyde + NAD+ + H2O <=> 4-Aminobutanoate + NADH + H+ (R02549, EC 1.2.1.3). Catalysed by aldehyde dehydrogenase (NAD+): aldA.
* Putrescine <=> N-Acetylputrescine. Acetyl-CoA + Putrescine <=> CoA + N-Acetylputrescine (R01154, EC 2.3.1.57). Catalysed by diamine N-acetyltransferase: speG (METDI3468).
* L-Noradrenaline <=> 3,4-Dihydroxymandelaldehyde. L-Noradrenaline + H2O + Oxygen <=> 3,4-Dihydroxymandelaldehyde + Ammonia + Hydrogen peroxide (R02532, EC 1.4.3.4). Catalysed by monoamine oxidase: METDI5413.
* 3,4-Dihydroxymandelaldehyde <=> L-Adrenaline. L-Adrenaline + H2O + Oxygen <=> 3,4-Dihydroxymandelaldehyde + Methylamine + Hydrogen peroxide (R02919, EC 1.4.3.4). Catalysed by monoamine oxidase: METDI5413.
* L-Metanephrine <=> 3-Methoxy-4-hydroxyphenylglycolaldehyde. L-Metanephrine + H2O + Oxygen <=> 3-Methoxy-4-hydroxyphenylglycolaldehyde + Hydrogen peroxide + Methylamine (R04894, EC 1.4.3.4). Catalysed by monoamine oxidase: METDI5413.
* 3,4-Dihydroxymandelaldehyde <=> 3,4-Dihydroxyphenylethyleneglycol. 3,4-Dihydroxyphenylethyleneglycol + NAD+ <=> 3,4-Dihydroxymandelaldehyde + NADH + H+ (R04880, EC 1.1.1.1). Catalysed by alcohol dehydrogenase, propanol-preferring: METDI0283, METDI4540.
* L-Normetanephrine <=> 3-Methoxy-4-hydroxyphenylglycolaldehyde. L-Normetanephrine + H2O + Oxygen <=> 3-Methoxy-4-hydroxyphenylglycolaldehyde + Ammonia + Hydrogen peroxide (R04893, EC 1.4.3.4). Catalysed by monoamine oxidase: METDI5413.
* Creatinine <=> Creatine. Creatinine + H2O <=> Creatine (R01884, EC 3.5.2.10). Catalysed by creatinine amidohydrolase: METDI2386, METDI2905, METDI4691.
* Creatinine <=> N-Methylhydantoin. Creatinine + H2O <=> N-Methylhydantoin + Ammonia (R02922, EC 3.5.4.21). Catalysed by cytosine/creatinine deaminase: METDI2397.
* L-Glutamate 5-semialdehyde <=> L-Glutamate. L-Glutamate 5-semialdehyde + NAD+ + H2O <=> L-Glutamate + NADH + H+ (R00245, EC 1.2.1.88). Catalysed by RHH-type transcriptional regulator, proline utilization regulon repressor / proline dehydrogenase / delta 1-pyrroline-5-carboxylate dehydrogenase: putA.
* 3'-Phosphoadenylyl sulfate <=> Adenylyl sulfate. 3'-Phosphoadenylyl sulfate + H2O <=> Adenylyl sulfate + Orthophosphate (R00508, EC 3.1.3.7). Catalysed by 3'(2'), 5'-bisphosphate nucleotidase: METDI2191.
* D-Galactose <=> D-Galactonate. D-Galactose + Oxygen + H2O <=> D-Galactonate + Hydrogen peroxide (R01098, EC 1.1.3.9). Catalysed by galactose oxidase: METDI1790.
* sn-Glycerol 3-phosphate <=> Glycerone phosphate. sn-Glycerol 3-phosphate + NAD+ <=> Glycerone phosphate + NADH + H+ (R00842, EC 1.1.1.94). Catalysed by glycerol-3-phosphate dehydrogenase (NAD(P)+): gpsA (METDI0832).
* sn-Glycerol 3-phosphate <=> Glycerone phosphate. sn-Glycerol 3-phosphate + NADP+ <=> Glycerone phosphate + NADPH + H+ (R00844, EC 1.1.1.94). Catalysed by glycerol-3-phosphate dehydrogenase (NAD(P)+): gpsA.
* sn-Glycerol 3-phosphate <=> Glycerol. ATP + Glycerol <=> ADP + sn-Glycerol 3-phosphate (R00847, EC 2.7.1.30). Catalysed by glycerol kinase: glpK (METDI5060).
* sn-Glycerol 3-phosphate <=> Glycerone phosphate. sn-Glycerol 3-phosphate + FAD <=> Glycerone phosphate + FADH2 (R00848, EC 1.1.5.3). Catalysed by glycerol-3-phosphate dehydrogenase: glpD (METDI5849).
* sn-Glycerol 3-phosphate <=> 1-Acyl-sn-glycerol 3-phosphate. Acyl phosphate + sn-Glycerol 3-phosphate <=> 1-Acyl-sn-glycerol 3-phosphate + Orthophosphate (R12241, EC 2.3.1.275). Catalysed by acyl phosphate:glycerol-3-phosphate acyltransferase: METDI4106.
* 1,2-Diacyl-sn-glycerol <=> Phosphatidate. ATP + 1,2-Diacyl-sn-glycerol <=> ADP + Phosphatidate (R02240, EC 2.7.1.107). Catalysed by diacylglycerol kinase (ATP): METDI4001.
* N-Acetyl-D-glucosamine 6-phosphate <=> D-Glucosamine 6-phosphate. N-Acetyl-D-glucosamine 6-phosphate + H2O <=> D-Glucosamine 6-phosphate + Acetate (R02059, EC 3.5.1.25). Catalysed by N-acetylglucosamine-6-phosphate deacetylase: METDI5329.
* N-Acetyl-D-glucosamine 6-phosphate <=> N-Acetylmuramic acid 6-phosphate. (R)-Lactate + N-Acetyl-D-glucosamine 6-phosphate <=> N-Acetylmuramic acid 6-phosphate + H2O (R08555, EC 4.2.1.126). Catalysed by N-acetylmuramic acid 6-phosphate etherase: METDI5331.
* Ethanolamine <=> Acetaldehyde. Ethanolamine <=> Acetaldehyde + Ammonia (R00749, EC 4.3.1.7). Catalysed by ethanolamine ammonia-lyase large subunit: eutB (METDI2714); ethanolamine ammonia-lyase small subunit: METDI2715.
* CDP-diacylglycerol <=> Phosphatidylglycerophosphate. CDP-diacylglycerol + sn-Glycerol 3-phosphate <=> CMP + Phosphatidylglycerophosphate (R01801, EC 2.7.8.5). Catalysed by CDP-diacylglycerol---glycerol-3-phosphate 3-phosphatidyltransferase: pgsA (METDI3646).
* Cardiolipin <=> Phosphatidylglycerol. 2 Phosphatidylglycerol <=> Cardiolipin + Glycerol (R07390, EC 2.7.8.-). Catalysed by cardiolipin synthase A/B: cls (METDI5473).
* D-Glucose 6-phosphate <=> D-Glucose. ATP + D-Glucose <=> ADP + D-Glucose 6-phosphate (R00299, EC 2.7.1.2). Catalysed by glucokinase: METDI5432.
* D-Glucose 6-phosphate <=> D-Fructose 6-phosphate (R00771, EC 5.3.1.9). Catalysed by transaldolase / glucose-6-phosphate isomerase: METDI5539.
* D-Glucose 6-phosphate <=> 1D-myo-Inositol 3-phosphate (R07324, EC 5.5.1.4). Catalysed by myo-inositol-1-phosphate synthase: METDI0128, METDI3438.
* D-Ornithine <=> 5-Amino-2-oxopentanoic acid. D-Ornithine + 2-Oxo acid <=> 5-Amino-2-oxopentanoic acid + D-Amino acid (R02459, EC 2.6.1.21). Catalysed by D-alanine transaminase: METDI1145.
* Glutathione <=> Cys-Gly. Glutathione + H2O <=> Cys-Gly + L-Glutamate (R00494, EC 3.4.19.13). Catalysed by gamma-glutamyltranspeptidase / glutathione hydrolase: ggt (METDI2431).
* Cys-Gly <=> Glycine + L-Cysteine. Cys-Gly + H2O <=> L-Cysteine + Glycine (R00899, EC 3.4.11.1, 3.4.11.2). Catalysed by leucyl aminopeptidase: METDI3746, METDI4646; aminopeptidase N: pepN (METDI0513).
* Glutathione <=> (5-L-Glutamyl)-L-amino acid. Glutathione + L-Amino acid <=> Cys-Gly + (5-L-Glutamyl)-L-amino acid (R01262, EC 2.3.2.2). Catalysed by gamma-glutamyltranspeptidase / glutathione hydrolase: ggt.
* Glutathione <=> R-S-Glutathione. RX + Glutathione <=> Halide + R-S-Glutathione (R03522, EC 2.5.1.18). Catalysed by glutathione S-transferase: METDI2685, METDI3094, METDI3168, METDI3333, METDI3774, METDI4628, METDI4738, METDI5018, METDI5046, METDI5526, METDI5925.
* R-S-Glutathione <=> R-S-Cysteinylglycine. R-S-Glutathione + H2O <=> R-S-Cysteinylglycine + L-Glutamate (R03916, EC 2.3.2.2). Catalysed by gamma-glutamyltranspeptidase / glutathione hydrolase: ggt.
* R-S-Cysteinylglycine <=> S-Substituted L-cysteine. R-S-Cysteinylglycine + H2O <=> S-Substituted L-cysteine + Glycine (R04951, EC 3.4.11.1, 3.4.11.2). Catalysed by leucyl aminopeptidase: METDI3746, METDI4646; aminopeptidase N: pepN.
* Glutathione disulfide <=> Glutathione. 2 Glutathione + NADP+ <=> Glutathione disulfide + NADPH + H+ (R00115, EC 1.8.1.7). Catalysed by glutathione reductase (NADPH): gor (METDI3083).
* Glutathione <=> 5-Oxoproline + Cys-Gly. Glutathione <=> Cys-Gly + 5-Oxoproline (R11861, EC 4.3.2.7). Catalysed by glutathione-specific gamma-glutamylcyclotransferase: METDI1530.
* Glutathione disulfide <=> Glutathione. Hydrogen peroxide + 2 Glutathione <=> Glutathione disulfide + 2 H2O (R00274, EC 1.11.1.9). Catalysed by glutathione peroxidase: METDI0190, METDI3829.
* Glutathione disulfide <=> Glutathione. 2 Glutathione + ROOH <=> Glutathione disulfide + H2O + ROH (R12578, EC 1.11.1.27). Catalysed by glutaredoxin/glutathione-dependent peroxiredoxin: METDI3328.
* L-Fuculose 1-phosphate <=> Glycerone phosphate. L-Fuculose 1-phosphate <=> Glycerone phosphate + (S)-Lactaldehyde (R02262, EC 4.1.2.17). Catalysed by L-fuculose-phosphate aldolase: fucA.
* Nitroalkane <=> Nitrite. Ethylnitronate + Oxygen + Reduced FMN <=> Acetaldehyde + Nitrite + FMN + H2O (R00025, EC 1.13.12.16). Catalysed by nitronate monooxygenase: 2-npdl (METDI5792).
* (R)-Malate <=> Pyruvate. (R)-Malate + NAD+ <=> Pyruvate + CO2 + NADH + H+ (R00215, EC 1.1.1.83). Catalysed by tartrate dehydrogenase/decarboxylase / D-malate dehydrogenase: ttuC (METDI1373), ttuC (METDI5741).
* 4-Hydroxy-2-oxoglutarate <=> Glyoxylate. 4-Hydroxy-2-oxoglutarate <=> Pyruvate + Glyoxylate (R00470, EC 4.1.3.42). Catalysed by 2-dehydro-3-deoxyphosphogluconate aldolase / (4S)-4-hydroxy-2-oxoglutarate aldolase: eda.
* L-Asparagine <=> L-Aspartate. L-Asparagine + H2O <=> L-Aspartate + Ammonia (R00485, EC 3.5.1.1). Catalysed by L-asparaginase: METDI1042, METDI5333.
* Formamide <=> Ammonia. Formamide + H2O <=> Formate + Ammonia (R00524, EC 3.5.1.49). Catalysed by formamidase: aimF (METDI2378), fmdA (METDI4177).
* Nitrile <=> Ammonia. Nitrile + 2 H2O <=> Carboxylate + Ammonia (R00540, EC 3.5.5.1). Catalysed by nitrilase: METDI1730, METDI2664.
* L-Asparagine <=> L-Aspartate. ATP + L-Aspartate + L-Glutamine + H2O <=> AMP + Diphosphate + L-Asparagine + L-Glutamate (R00578, EC 6.3.5.4). Catalysed by asparagine synthase (glutamine-hydrolysing): METDI5926.
* ITP <=> IMP. ITP + H2O <=> IMP + Diphosphate (R00720, EC 3.6.1.66). Catalysed by XTP/dITP diphosphohydrolase: METDI0469; nucleoside triphosphate diphosphatase: mazG.
* ITP <=> IDP. ATP + IDP <=> ADP + ITP (R00722, EC 2.7.4.6). Catalysed by nucleoside-diphosphate kinase: ndk.
* Ethanol <=> Acetaldehyde. Ethanol + NAD+ <=> Acetaldehyde + NADH + H+ (R00754, EC 1.1.1.1). Catalysed by alcohol dehydrogenase, propanol-preferring: METDI0283, METDI4540.
* Sucrose 6'-phosphate <=> UDP-glucose. UDP-glucose + D-Fructose 6-phosphate <=> UDP + Sucrose 6'-phosphate (R00766, EC 2.4.1.14). Catalysed by sucrose-phosphate synthase: Conserved hypothetical protein (METDI0081).
* O-Acetyl-L-homoserine <=> L-Homocysteine. O-Acetyl-L-homoserine + Hydrogen sulfide <=> L-Homocysteine + Acetate (R01287, EC 2.5.1.49). Catalysed by O-acetylhomoserine (thiol)-lyase: metY-2, metY-4, metY-1, metY-3.
* Acyl-[acyl-carrier protein] <=> trans-2,3-Dehydroacyl-[acyl-carrier protein]. Acyl-[acyl-carrier protein] + NADP+ <=> trans-2,3-Dehydroacyl-[acyl-carrier protein] + NADPH + H+ (R01404, EC 1.3.1.10). Catalysed by enoyl-[acyl-carrier protein] reductase I: fabI.
* 5-Methylcytosine <=> Thymine. 5-Methylcytosine + H2O <=> Thymine + Ammonia (R01411, EC 3.5.4.1). Catalysed by cytosine/creatinine deaminase: METDI2397.
* Cob(I)alamin <=> Cobamide coenzyme. ATP + Cob(I)alamin <=> Triphosphate + Cobamide coenzyme (R01492, EC 2.5.1.17). Catalysed by cob(I)alamin adenosyltransferase: meaD; cob(I)alamin adenosyltransferase: cobA.
* Deoxycytidine <=> dCMP. dCMP + H2O <=> Deoxycytidine + Orthophosphate (R01664, EC 3.1.3.5, 3.1.3.89). Catalysed by 5'/3'-nucleotidase: surE; 5'-nucleotidase: METDI5309; 5'-nucleotidase / UDP-sugar diphosphatase: METDI2136.
* Pyridoxal <=> Pyridoxine. Pyridoxine + NADP+ <=> Pyridoxal + NADPH + H+ (R01708, EC 1.1.1.65). Catalysed by pyridoxine 4-dehydrogenase: METDI4775, METDI5743.
* Pyridoxal <=> Pyridoxamine. Pyridoxamine + H2O + Oxygen <=> Pyridoxal + Ammonia + Hydrogen peroxide (R01710, EC 1.4.3.5). Catalysed by pyridoxamine 5'-phosphate oxidase: METDI5260, pdxH.
* Pyridoxal <=> Pyridoxine. Pyridoxine + Oxygen <=> Pyridoxal + Hydrogen peroxide (R01711, EC 1.4.3.5). Catalysed by pyridoxamine 5'-phosphate oxidase: METDI5260, pdxH.
* (R)-S-Lactoylglutathione <=> (R)-Lactate. (R)-S-Lactoylglutathione + H2O <=> Glutathione + (R)-Lactate (R01736, EC 3.1.2.6). Catalysed by hydroxyacylglutathione hydrolase: METDI3238, ycbL (METDI3309).
